One subsystem of AGORA2 Salmonella enterica subsp enterica serovar Newport str CVM 35199, a genome-scale metabolic model of Salmonella enterica subsp enterica serovar Newport str CVM 35199, version 2.01: 9 reactions and 11 genes.

reaction | equation | compartment | EC | gene rule | PMID
Ferrochelatase, Cytosol | Fe2+ + Protoporphyrin => 2 H+ + Protoheme | cytosol | - | SEEN199_RS35905 | -
Heme O synthase | Farnesyl diphosphate + H2O + Protoheme => Heme O + Diphosphate | cytosol | 2.5.1.- | SEEN199_RS36150 | -
glutamate-1-semialdehyde aminotransferase | L-Glutamate 1-semialdehyde <=> 5-Amino-4-oxopentanoate | cytosol | 5.4.3.8 | SEEN199_RS44930 | -
Porphobilinogen Synthase | 2 5-Amino-4-oxopentanoate => 2 H2O + H+ + Porphobilinogen | cytosol | 4.2.1.24 | SEEN199_RS36480 | -
Hydroxymethylbilane Synthase | H2O + 4 Porphobilinogen => Hydroxymethylbilane + 4 Ammonium | cytosol | 2.5.1.61, 4.3.1.8 | SEEN199_RS24435 | -
Uroporphyrinogen-Iii Synthase | Hydroxymethylbilane => H2O + Uroporphyrinogen III | cytosol | 4.2.1.75 | (WP_000025496.1 or SEEN199_RS24440) or (SEEN199_RS36490 or WP_000107079.1) | -
Uroporphyrinogen Decarboxylase (Uroporphyrinogen Iii) | 4 H+ + Uroporphyrinogen III => 4 CO2 + Coproporphyrinogen III | cytosol | 4.1.1.37 | SEEN199_RS24780 | -
Coproporphyrinogen Oxidase (O2 Required) | Coproporphyrinogen III + 2 H+ + O2 => 2 CO2 + 2 H2O + Protoporphyrinogen IX | cytosol | 1.3.3.3 | SEEN199_RS30355 | -
uroporphyrinogen decarboxylase (uroporphyrinogen I) | UroporphyrinogenI + 4 H+ => 4 CO2 + Coproporphyrinogen I | cytosol | 4.1.1.37 | SEEN199_RS24780 | -

Genes: SEEN199_RS30355, SEEN199_RS35905, SEEN199_RS44930, SEEN199_RS36150, SEEN199_RS24435, SEEN199_RS36480, WP_000025496.1, SEEN199_RS24440, SEEN199_RS36490, WP_000107079.1, SEEN199_RS24780

Subsystem: Heme synthesis